Glutathione metabolism in Staphylococcus aureus HI010B
Subsystem of AGORA2 Staphylococcus aureus HI010B, a genome-scale metabolic model of Staphylococcus aureus HI010B, version 2.01. It holds 6 reactions and 4 genes.

1. (5-Glutamyl)-peptide:amino-acid 5-glutamyltransferase, EC 2.3.2.2
   L-3-Cyanoalanine + L-glutamate + H+ ⇌ gamma-Glutamyl-beta-cyanoalanine + H2O  (cytosol)
   Genes: SUY_RS05270

2. (5-Glutamyl)-peptide:amino-acid 5-glutamyltransferase, EC 2.3.2.2
   L-3-Cyanoalanine + L-glutamate + 2 H+ → gamma-Glutamyl-3-aminopropiononitrile + CO2 + H2O  (cytosol)
   Genes: SUY_RS05270

3. Alanyl Aminopeptidase (Cys-Gly), EC 3.4.11.1, 3.4.11.2, 3.4.11.23, 3.4.13.-, 3.4.13.18
   L-cysteinylglycine + H2O → L-cysteine + Glycine  (cytosol)
   Genes: SUY_RS13720 or SUY_RS08595 or SUY_RS11825

4. Gamma-Glutamylcysteine Synthetase, EC 6.3.2.2
   ATP + L-cysteine + L-glutamate → ADP + gamma-L-Glutamyl-L-cysteine + H+ + phosphate  (cytosol)

5. Glutathione Synthetase, EC 6.3.2.3
   ATP + gamma-L-Glutamyl-L-cysteine + Glycine → ADP + Reduced glutathione + H+ + phosphate  (cytosol)

6. Gamma-glutamyltransferase, EC 2.3.2.2
   L-cysteinylglycine + L-glutamate → Reduced glutathione + H2O  (cytosol)
   Genes: SUY_RS05270

Genes: SUY_RS05270, SUY_RS13720, SUY_RS08595, SUY_RS11825